SRR9274942.asm1 (Gibbons-Lab/2021_microbiome_course_data): Glycerophospholipid metabolism
Organism: an organism or community that the file does not name
89 reactions and 9 genes.
The model file names no subsystems; reactions are grouped by the subsystem or pathway that their identifiers have in BiGG, VMH, KEGG or MetaCyc, so a group may be only a fragment of its pathway.

- 2-Acyl-sn-glycero-3-phosphoethanolamine (n-C12:0) + ATP + Dodecanoate (n-C12:0) -> AMP + Phosphatidylethanolamine (didodecanoyl, n-C12:0) + Diphosphate in the cytosol. 2-acyl-glycerophospho-ethanolamine acyltransferase (n-C12:0), encoded by k141_11_21.
- 2-Acyl-sn-glycero-3-phosphoethanolamine (n-C14:0) + ATP + Tetradecanoate (n-C14:0) -> AMP + Phosphatidylethanolamine (ditetradecanoyl, n-C14:0) + Diphosphate in the cytosol. 2-acyl-glycerophospho-ethanolamine acyltransferase (n-C14:0), encoded by k141_11_21.
- 2-Acyl-sn-glycero-3-phosphoethanolamine (n-C16:0) + ATP + Hexadecanoate (n-C16:0) -> AMP + Phosphatidylethanolamine (dihexadecanoyl, n-C16:0) + Diphosphate in the cytosol. 2-acyl-glycerophospho-ethanolamine acyltransferase (n-C16:0) (EC 2.3.1.40), encoded by k141_11_21.
- 2-Acyl-sn-glycero-3-phosphoethanolamine (n-C18:0) + ATP + Octadecanoate (n-C18:0) -> AMP + Phosphatidylethanolamine (dioctadecanoyl, n-C18:0) + Diphosphate in the cytosol. 2-acyl-glycerophospho-ethanolamine acyltransferase (n-C18:0) (EC 2.3.1.40), encoded by k141_11_21.
- 2-Acyl-sn-glycero-3-phosphoethanolamine (n-C18:1) + ATP + Octadecenoate (n-C18:1) -> AMP + Phosphatidylethanolamine (dioctadec-11-enoyl, n-C18:1) + Diphosphate in the cytosol. 2-acyl-glycerophospho-ethanolamine acyltransferase (n-C18:1), encoded by k141_11_21.
- 2-Acyl-sn-glycero-3-phosphoglycerol (n-C12:0) + ATP + Dodecanoate (n-C12:0) -> AMP + Phosphatidylglycerol (didodecanoyl, n-C12:0) + Diphosphate in the cytosol. 2-acyl-glycerophospho-glycerol acyltransferase (n-C12:0), encoded by k141_11_21.
- 2-Acyl-sn-glycero-3-phosphoglycerol (n-C14:0) + ATP + Tetradecanoate (n-C14:0) -> AMP + Phosphatidylglycerol (ditetradecanoyl, n-C14:0) + Diphosphate in the cytosol. 2-acyl-glycerophospho-glycerol acyltransferase (n-C14:0), encoded by k141_11_21.
- 2-Acyl-sn-glycero-3-phosphoglycerol (n-C16:0) + ATP + Hexadecanoate (n-C16:0) -> AMP + Phosphatidylglycerol (dihexadecanoyl, n-C16:0) + Diphosphate in the cytosol. 2-acyl-glycerophospho-glycerol acyltransferase (n-C16:0), encoded by k141_11_21.
- 2 Phosphatidylglycerol (dihexadecanoyl, n-C16:0) <-> Cardiolipin (tetrahexadecanoyl, n-C16:0) + Glycerol in the cytosol. Cardiolipin synthase (n-C16:0), no gene assigned.
- CDP-1,2-dihexadecanoylglycerol + Phosphatidylglycerol (dihexadecanoyl, n-C16:0) <-> Cardiolipin (tetrahexadecanoyl, n-C16:0) + CMP + H+ in the cytosol. CLS, no gene assigned.
- 2-Acyl-sn-glycero-3-phosphoglycerol (n-C18:0) + ATP + Octadecanoate (n-C18:0) -> AMP + Phosphatidylglycerol (dioctadecanoyl, n-C18:0) + Diphosphate in the cytosol. 2-acyl-glycerophospho-glycerol acyltransferase (n-C18:0), encoded by k141_11_21.
- 2-Acyl-sn-glycero-3-phosphoglycerol (n-C18:1) + ATP + Octadecenoate (n-C18:1) -> AMP + Phosphatidylglycerol (dioctadec-11-enoyl, n-C18:1) + Diphosphate in the cytosol. 2-acyl-glycerophospho-glycerol acyltransferase (n-C18:1), encoded by k141_11_21.
- 1,2-Diacyl-sn-glycerol (ditetradecanoyl, n-C14:0) + ATP -> ADP + H+ + 1,2-ditetradecanoyl-sn-glycerol 3-phosphate in the cytosol. Diacylglycerol kinase (n-C14:0), no gene assigned.
- CTP + H+ + 1,2-ditetradecanoyl-sn-glycerol 3-phosphate -> CDP-1,2-ditetradecanoylglycerol + Diphosphate in the cytosol. CDP-diacylglycerol synthetase (n-C14:0) (EC 2.7.7.41), encoded by k141_37_95.
- CDP-1,2-ditetradecanoylglycerol + Glycerol 3-phosphate -> CMP + H+ + Phosphatidylglycerophosphate (ditetradecanoyl, n-C14:0) in the cytosol. Phosphatidylglycerol synthase (n-C14:0), encoded by k141_27_192 or k141_37_84.
- 1,2-Diacyl-sn-glycerol (ditetradec-7-enoyl, n-C14:1) + ATP -> ADP + H+ + 1,2-ditetradec-7-enoyl-sn-glycerol 3-phosphate in the cytosol. Diacylglycerol kinase (n-C14:1), no gene assigned.
- CTP + H+ + 1,2-ditetradec-7-enoyl-sn-glycerol 3-phosphate -> CDP-1,2-ditetradec-7-enoylglycerol + Diphosphate in the cytosol. CDP-diacylglycerol synthetase (n-C14:1) (EC 2.7.7.41), encoded by k141_37_95.
- CDP-1,2-ditetradec-7-enoylglycerol + Glycerol 3-phosphate -> CMP + H+ + Phosphatidylglycerophosphate (ditetradec-7-enoyl, n-C14:1) in the cytosol. Phosphatidylglycerol synthase (n-C14:1), encoded by k141_27_192 or k141_37_84.
- 1,2-Diacyl-sn-glycerol (dihexadecanoyl, n-C16:0) + ATP -> ADP + H+ + 1,2-dihexadecanoyl-sn-glycerol 3-phosphate in the cytosol. Diacylglycerol kinase (n-C16:0) (EC 2.7.1.107), encoded by k141_31_152.
- CTP + H+ + 1,2-dihexadecanoyl-sn-glycerol 3-phosphate -> CDP-1,2-dihexadecanoylglycerol + Diphosphate in the cytosol. CDP-diacylglycerol synthetase (n-C16:0) (EC 2.7.7.41), encoded by k141_37_95.
- CDP-1,2-dihexadecanoylglycerol + Glycerol 3-phosphate -> CMP + H+ + Phosphatidylglycerophosphate (dihexadecanoyl, n-C16:0) in the cytosol. Phosphatidylglycerol synthase (n-C16:0) (EC 2.7.8.5), encoded by k141_27_192 or k141_37_84.
- H2O + Phosphatidylglycerophosphate (dihexadecanoyl, n-C16:0) -> Phosphatidylglycerol (dihexadecanoyl, n-C16:0) + Phosphate in the cytosol. Phosphatidylglycerol phosphate phosphatase (n-C16:0) (EC 3.1.3.27), encoded by k141_33_39.
- 1,2-Diacyl-sn-glycerol (dihexadec-9-enoyl, n-C16:1) + ATP -> ADP + H+ + 1,2-dihexadec-9-enoyl-sn-glycerol 3-phosphate in the cytosol. Diacylglycerol kinase (n-C16:1), no gene assigned.
- CTP + H+ + 1,2-dihexadec-9-enoyl-sn-glycerol 3-phosphate -> CDP-1,2-dihexadec-9-enoylglycerol + Diphosphate in the cytosol. CDP-diacylglycerol synthetase (n-C16:1) (EC 2.7.7.41), encoded by k141_37_95.
- CDP-1,2-dihexadec-9-enoylglycerol + Glycerol 3-phosphate -> CMP + H+ + Phosphatidylglycerophosphate (dihexadec-9-enoyl, n-C16:1) in the cytosol. Phosphatidylglycerol synthase (n-C16:1) (EC 2.7.8.5), encoded by k141_27_192 or k141_37_84.
- 1,2-Diacyl-sn-glycerol (dioctadecanoyl, n-C18:0) + ATP -> ADP + H+ + 1,2-dioctadecanoyl-sn-glycerol 3-phosphate in the cytosol. Diacylglycerol kinase (n-C18:0), no gene assigned.
- CTP + H+ + 1,2-dioctadecanoyl-sn-glycerol 3-phosphate -> CDP-1,2-dioctadecanoylglycerol + Diphosphate in the cytosol. CDP-diacylglycerol synthetase (n-C18:0) (EC 2.7.7.41), encoded by k141_37_95.
- CDP-1,2-dioctadecanoylglycerol + Glycerol 3-phosphate -> CMP + H+ + Phosphatidylglycerophosphate (dioctadecanoyl, n-C18:0) in the cytosol. Phosphatidylglycerol synthase (n-C18:0) (EC 2.7.8.5), encoded by k141_27_192 or k141_37_84.
- 1,2-Diacyl-sn-glycerol (dioctadec-11-enoyl, n-C18:1) + ATP -> ADP + H+ + 1,2-dioctadec-11-enoyl-sn-glycerol 3-phosphate in the cytosol. Diacylglycerol kinase (n-C18:1), no gene assigned.
- CTP + H+ + 1,2-dioctadec-11-enoyl-sn-glycerol 3-phosphate -> CDP-1,2-dioctadec-11-enoylglycerol + Diphosphate in the cytosol. CDP-diacylglycerol synthetase (n-C18:1) (EC 2.7.7.41), encoded by k141_37_95.
- CDP-1,2-dioctadec-11-enoylglycerol + Glycerol 3-phosphate -> CMP + H+ + Phosphatidylglycerophosphate (dioctadec-11-enoyl, n-C18:1) in the cytosol. Phosphatidylglycerol synthase (n-C18:1) (EC 2.7.8.5), encoded by k141_27_192 or k141_37_84.
- Dihydroxyacetone phosphate + H+ + NADH <-> Glycerol 3-phosphate + NAD+ in the cytosol. Glycerol 3 phosphate dehydrogenase  NAD (EC 1.1.1.8, 1.1.1.94), encoded by k141_19_115.
- Dodecanoyl-ACP (n-C12:0ACP) + Glycerol 3-phosphate -> 1-dodecanoyl-sn-glycerol 3-phosphate + Acyl carrier protein in the cytosol. Glycerol-3-phosphate acyltransferase (C12:0) (EC 2.3.1.15), no gene assigned.
- 1-dodecanoyl-sn-glycerol 3-phosphate + Dodecanoyl-ACP (n-C12:0ACP) -> Acyl carrier protein + 1,2-didodecanoyl-sn-glycerol 3-phosphate in the cytosol. 1-tetradecanoyl-sn-glycerol 3-phosphate O-acyltransferase (n-C12:0) (EC 2.3.1.51), encoded by k141_27_181.
- CTP + H+ + 1,2-didodecanoyl-sn-glycerol 3-phosphate -> CDP-1,2-didodecanoylglycerol + Diphosphate in the cytosol. CDP-diacylglycerol synthetase (n-C12:0) (EC 2.7.7.41), encoded by k141_37_95.
- CDP-1,2-didodecanoylglycerol + Glycerol 3-phosphate -> CMP + H+ + Phosphatidylglycerophosphate (didodecanoyl, n-C12:0) in the cytosol. Phosphatidylglycerol synthase (n-C12:0) (EC 2.7.8.5), encoded by k141_27_192 or k141_37_84.
- Glycerol 3-phosphate + Cis-tetradec-7-enoyl-[acyl-carrier protein] (n-C14:1) -> 1-tetradec-7-enoyl-sn-glycerol 3-phosphate + Acyl carrier protein in the cytosol. Glycerol-3-phosphate acyltransferase (C14:1) (EC 2.3.1.15), no gene assigned.
- 1-tetradec-7-enoyl-sn-glycerol 3-phosphate + Cis-tetradec-7-enoyl-[acyl-carrier protein] (n-C14:1) -> Acyl carrier protein + 1,2-ditetradec-7-enoyl-sn-glycerol 3-phosphate in the cytosol. 1-tetradec-7-enoyl-sn-glycerol 3-phosphate O-acyltransferase (n-C14:1) (EC 2.3.1.51), encoded by k141_27_181.
- Glycerol 3-phosphate + Cis-hexadec-9-enoyl-[acyl-carrier protein] (n-C16:1) -> 1-hexadec-9-enoyl-sn-glycerol 3-phosphate + Acyl carrier protein in the cytosol. Glycerol-3-phosphate acyltransferase (C16:1) (EC 2.3.1.15), no gene assigned.
- 1-hexadec-9-enoyl-sn-glycerol 3-phosphate + Cis-hexadec-9-enoyl-[acyl-carrier protein] (n-C16:1) -> Acyl carrier protein + 1,2-dihexadec-9-enoyl-sn-glycerol 3-phosphate in the cytosol. 1-hexadec-7-enoyl-sn-glycerol 3-phosphate O-acyltransferase (n-C16:1) (EC 2.3.1.51), encoded by k141_27_181.
- Sn-Glycero-3-phosphocholine + H2O -> Choline + Glycerol 3-phosphate + H+ in the cytosol. Glycerophosphodiester phosphodiesterase (Glycerophosphocholine) (EC 3.1.4.2, 3.1.4.46), encoded by k141_31_140.
- Sn-Glycero-3-phosphoethanolamine + H2O -> Ethanolamine + Glycerol 3-phosphate + H+ in the cytosol. Glycerophosphodiester phosphodiesterase (Glycerophosphoethanolamine) (EC 3.1.4.2, 3.1.4.46), encoded by k141_31_140.
- Sn-Glycero-3-phospho-1-inositol + H2O -> Glycerol 3-phosphate + H+ + Myo-Inositol in the cytosol. Glycerophosphodiester phosphodiesterase (Glycerophosphoinositol) (EC 3.1.4.44), encoded by k141_31_140.
- 2-Acyl-sn-glycero-3-phosphoglycerol (n-C14:1) + H2O -> Glycerophosphoglycerol + H+ + Tetradecenoate (n-C14:1) in the cytosol. Lysophospholipase L2 (2-acylglycerophosphoglycerol, n-C14:1), no gene assigned.
- Glycerophosphoglycerol + H2O -> Glycerol 3-phosphate + Glycerol + H+ in the cytosol. Glycerophosphodiester phosphodiesterase (Glycerophosphoglycerol) (EC 3.1.4.46), encoded by k141_31_140.
- 2-Acyl-sn-glycero-3-phosphoethanolamine (n-C14:1) + ATP + Tetradecenoate (n-C14:1) -> AMP + Phosphatidylethanolamine (ditetradec-7-enoyl, n-C14:1) + Diphosphate in the cytosol. 2-acyl-glycerophospho-ethanolamine acyltransferase (n-C14:1), encoded by k141_11_21.
- 2-Acyl-sn-glycero-3-phosphoglycerol (n-C14:1) + ATP + Tetradecenoate (n-C14:1) -> AMP + Phosphatidylglycerol (ditetradec-7-enoyl, n-C14:1) + Diphosphate in the cytosol. 2-acyl-glycerophospho-glycerol acyltransferase (n-C14:1), encoded by k141_11_21.
- 2-Acyl-sn-glycero-3-phosphoglycerol (n-C16:1) + H2O -> Glycerophosphoglycerol + H+ + Hexadecenoate (n-C16:1) in the cytosol. Lysophospholipase L2 (2-acylglycerophosphoglycerol, n-C16:1), no gene assigned.
- 2-Acyl-sn-glycero-3-phosphoethanolamine (n-C16:1) + ATP + Hexadecenoate (n-C16:1) -> AMP + Phosphatidylethanolamine (dihexadec-9enoyl, n-C16:1) + Diphosphate in the cytosol. 2-acyl-glycerophospho-ethanolamine acyltransferase (n-C16:1), encoded by k141_11_21.
- 2-Acyl-sn-glycero-3-phosphoglycerol (n-C16:1) + ATP + Hexadecenoate (n-C16:1) -> AMP + Phosphatidylglycerol (dihexadec-9-enoyl, n-C16:1) + Diphosphate in the cytosol. 2-acyl-glycerophospho-glycerol acyltransferase (n-C16:1), encoded by k141_11_21.
- H2O + 1,2-ditetradec-7-enoyl-sn-glycerol 3-phosphate -> 1,2-Diacyl-sn-glycerol (ditetradec-7-enoyl, n-C14:1) + Phosphate in the periplasm. Phosphatidate phosphatase (periplasmic, n-C14:1), no gene assigned.
- H2O + 1,2-dihexadec-9-enoyl-sn-glycerol 3-phosphate -> 1,2-Diacyl-sn-glycerol (dihexadec-9-enoyl, n-C16:1) + Phosphate in the periplasm. Phosphatidate phosphatase (periplasmic, n-C16:1), no gene assigned.
- H2O + Phosphatidylglycerophosphate (didodecanoyl, n-C12:0) -> Phosphatidylglycerol (didodecanoyl, n-C12:0) + Phosphate in the periplasm. Phosphatidylglycerol phosphate phosphatase (periplasm, n-C14:0) (EC 3.1.3.27), no gene assigned.
- H2O + Phosphatidylglycerol (didodecanoyl, n-C12:0) -> 2-Acyl-sn-glycero-3-phosphoglycerol (n-C12:0) + Dodecanoate (n-C12:0) + H+ in the periplasm. Phospholipase A1 (phosphatidylglycerol, n-C12:0) (periplasm), no gene assigned.
- H2O + Phosphatidylglycerol (didodecanoyl, n-C12:0) -> 1-Acyl-sn-glycero-3-phosphoglycerol (n-C12:0) + Dodecanoate (n-C12:0) + H+ in the periplasm. Phospholipase A2 (phosphatidylglycerol, n-C12:0) (periplasm), no gene assigned.
- 1-Acyl-sn-glycero-3-phosphoglycerol (n-C12:0) + H2O -> Dodecanoate (n-C12:0) + Glycerophosphoglycerol + H+ in the periplasm. Lysophospholipase L1 (2-acylglycerophosphoglycerol, n-C12:0) (periplasm), no gene assigned.
- H2O + Phosphatidylglycerophosphate (ditetradecanoyl, n-C14:0) -> Phosphatidylglycerol (ditetradecanoyl, n-C14:0) + Phosphate in the periplasm. Phosphatidylglycerol phosphate phosphatase (periplasm, n-C14:0), no gene assigned.
- 2 Phosphatidylglycerol (ditetradecanoyl, n-C14:0) <-> Cardiolipin (tetratetradecanoyl, n-C14:0) + Glycerol in the periplasm. Cardiolipin synthase (periplasmic, n-C14:0), no gene assigned.
- Cardiolipin (tetratetradecanoyl, n-C14:0) + H2O -> H+ + 1,2-ditetradecanoyl-sn-glycerol 3-phosphate + Phosphatidylglycerol (ditetradecanoyl, n-C14:0) in the periplasm. Cardiolipin hydrolase (periplasm, n-C14:0), no gene assigned.
- H2O + 1,2-ditetradecanoyl-sn-glycerol 3-phosphate -> 1,2-Diacyl-sn-glycerol (ditetradecanoyl, n-C14:0) + Phosphate in the periplasm. Phosphatidate phosphatase (periplasmic, n-C14:0), no gene assigned.
- H2O + Phosphatidylglycerol (ditetradecanoyl, n-C14:0) -> 2-Acyl-sn-glycero-3-phosphoglycerol (n-C14:0) + H+ + Tetradecanoate (n-C14:0) in the periplasm. Phospholipase A1 (phosphatidylglycerol, n-C14:0) (periplasm), no gene assigned.
- 2 Phosphatidylglycerol (dihexadecanoyl, n-C16:0) <-> Cardiolipin (tetrahexadecanoyl, n-C16:0) + Glycerol in the periplasm. Cardiolipin synthase (periplasmic, n-C16:0), no gene assigned.
- Cardiolipin (tetrahexadecanoyl, n-C16:0) + H2O -> H+ + 1,2-dihexadecanoyl-sn-glycerol 3-phosphate + Phosphatidylglycerol (dihexadecanoyl, n-C16:0) in the periplasm. Cardiolipin hydrolase (periplasm, n-C16:0), no gene assigned.
- H2O + 1,2-dihexadecanoyl-sn-glycerol 3-phosphate -> 1,2-Diacyl-sn-glycerol (dihexadecanoyl, n-C16:0) + Phosphate in the periplasm. Phosphatidate phosphatase (periplasmic, n-C16:0) (EC 3.1.3.4), no gene assigned.
- H2O + Phosphatidylglycerol (dihexadecanoyl, n-C16:0) -> 2-Acyl-sn-glycero-3-phosphoglycerol (n-C16:0) + H+ + Hexadecanoate (n-C16:0) in the periplasm. Phospholipase A1 (phosphatidylglycerol, n-C16:0) (periplasm), no gene assigned.
- 2 Phosphatidylglycerol (dioctadecanoyl, n-C18:0) <-> Cardiolipin (tetraoctadecanoyl, n-C18:0) + Glycerol in the periplasm. Cardiolipin synthase (periplasmic, n-C18:0), no gene assigned.
- Cardiolipin (tetraoctadecanoyl, n-C18:0) + H2O -> H+ + 1,2-dioctadecanoyl-sn-glycerol 3-phosphate + Phosphatidylglycerol (dioctadecanoyl, n-C18:0) in the periplasm. Cardiolipin hydrolase (periplasm, n-C18:0), no gene assigned.
- H2O + 1,2-dioctadecanoyl-sn-glycerol 3-phosphate -> 1,2-Diacyl-sn-glycerol (dioctadecanoyl, n-C18:0) + Phosphate in the periplasm. Phosphatidate phosphatase (periplasmic, n-C18:0), no gene assigned.
- H2O + Phosphatidylglycerol (dioctadecanoyl, n-C18:0) -> 2-Acyl-sn-glycero-3-phosphoglycerol (n-C18:0) + H+ + Octadecanoate (n-C18:0) in the periplasm. Phospholipase A1 (phosphatidylglycerol, n-C18:0) (periplasm), no gene assigned.
- 2 Phosphatidylglycerol (dioctadec-11-enoyl, n-C18:1) <-> Cardiolipin (tetraoctadec-11-enoyl, n-C18:1) + Glycerol in the periplasm. Cardiolipin synthase (periplasmic, n-C18:1), no gene assigned.
- Cardiolipin (tetraoctadec-11-enoyl, n-C18:1) + H2O -> H+ + 1,2-dioctadec-11-enoyl-sn-glycerol 3-phosphate + Phosphatidylglycerol (dioctadec-11-enoyl, n-C18:1) in the periplasm. Cardiolipin hydrolase (periplasm, n-C18:1), no gene assigned.
- H2O + 1,2-dioctadec-11-enoyl-sn-glycerol 3-phosphate -> 1,2-Diacyl-sn-glycerol (dioctadec-11-enoyl, n-C18:1) + Phosphate in the periplasm. Phosphatidate phosphatase (periplasmic, n-C18:1), no gene assigned.
- H2O + Phosphatidylglycerol (dioctadec-11-enoyl, n-C18:1) -> 2-Acyl-sn-glycero-3-phosphoglycerol (n-C18:1) + H+ + Octadecenoate (n-C18:1) in the periplasm. Phospholipase A1 (phosphatidylglycerol, n-C18:1) (periplasm), no gene assigned.
- H2O + Phosphatidylglycerophosphate (ditetradec-7-enoyl, n-C14:1) -> Phosphatidylglycerol (ditetradec-7-enoyl, n-C14:1) + Phosphate in the periplasm. Phosphatidylglycerol phosphate phosphatase (periplasm, n-C14:1), no gene assigned.
- H2O + Phosphatidylglycerol (ditetradec-7-enoyl, n-C14:1) -> 2-Acyl-sn-glycero-3-phosphoglycerol (n-C14:1) + H+ + Tetradecenoate (n-C14:1) in the periplasm. Phospholipase A1 (phosphatidylglycerol, n-C14:1) (periplasm), no gene assigned.
- H2O + Phosphatidylglycerophosphate (dihexadecanoyl, n-C16:0) -> Phosphatidylglycerol (dihexadecanoyl, n-C16:0) + Phosphate in the periplasm. Phosphatidylglycerol phosphate phosphatase (periplasm, n-C16:0) (EC 3.1.3.27), no gene assigned.
- H2O + Phosphatidylglycerophosphate (dihexadec-9-enoyl, n-C16:1) -> Phosphatidylglycerol (dihexadec-9-enoyl, n-C16:1) + Phosphate in the periplasm. Phosphatidylglycerol phosphate phosphatase (periplasm, n-C16:1) (EC 3.1.3.27), no gene assigned.
- H2O + Phosphatidylglycerol (dihexadec-9-enoyl, n-C16:1) -> 2-Acyl-sn-glycero-3-phosphoglycerol (n-C16:1) + H+ + Hexadecenoate (n-C16:1) in the periplasm. Phospholipase A1 (phosphatidylglycerol, n-C16:1) (periplasm), no gene assigned.
- H2O + Phosphatidylglycerophosphate (dioctadecanoyl, n-C18:0) -> Phosphatidylglycerol (dioctadecanoyl, n-C18:0) + Phosphate in the periplasm. Phosphatidylglycerol phosphate phosphatase (periplasm, n-C18:0) (EC 3.1.3.27), no gene assigned.
- H2O + Phosphatidylglycerophosphate (dioctadec-11-enoyl, n-C18:1) -> Phosphatidylglycerol (dioctadec-11-enoyl, n-C18:1) + Phosphate in the periplasm. Phosphatidylglycerol phosphate phosphatase (periplasm, n-C18:1) (EC 3.1.3.27), no gene assigned.
- H2O + Phosphatidylethanolamine (didodecanoyl, n-C12:0) -> 2-Acyl-sn-glycero-3-phosphoethanolamine (n-C12:0) + Dodecanoate (n-C12:0) + H+ in the periplasm. Phospholipase A1 (phosphatidylethanolamine, n-C12:0) (periplasm), no gene assigned.
- H2O + Phosphatidylethanolamine (ditetradecanoyl, n-C14:0) -> 2-Acyl-sn-glycero-3-phosphoethanolamine (n-C14:0) + H+ + Tetradecanoate (n-C14:0) in the periplasm. Phospholipase A1 (phosphatidylethanolamine, n-C14:0) (periplasm), no gene assigned.
- H2O + Phosphatidylethanolamine (ditetradec-7-enoyl, n-C14:1) -> 2-Acyl-sn-glycero-3-phosphoethanolamine (n-C14:1) + H+ + Tetradecenoate (n-C14:1) in the periplasm. Phospholipase A1 (phosphatidylethanolamine, n-C14:1) (periplasm), no gene assigned.
- H2O + Phosphatidylethanolamine (dihexadecanoyl, n-C16:0) -> 2-Acyl-sn-glycero-3-phosphoethanolamine (n-C16:0) + H+ + Hexadecanoate (n-C16:0) in the periplasm. Phospholipase A1 (phosphatidylethanolamine, n-C16:0) (periplasm) (EC 3.1.1.32), no gene assigned.
- H2O + Phosphatidylethanolamine (dihexadec-9enoyl, n-C16:1) -> 2-Acyl-sn-glycero-3-phosphoethanolamine (n-C16:1) + H+ + Hexadecenoate (n-C16:1) in the periplasm. Phospholipase A1 (phosphatidylethanolamine, n-C16:1) (periplasm), no gene assigned.
- H2O + Phosphatidylethanolamine (dioctadecanoyl, n-C18:0) -> 2-Acyl-sn-glycero-3-phosphoethanolamine (n-C18:0) + H+ + Octadecanoate (n-C18:0) in the periplasm. Phospholipase A1 (phosphatidylethanolamine, n-C18:0) (periplasm) (EC 3.1.1.32), no gene assigned.
- H2O + Phosphatidylethanolamine (dioctadec-11-enoyl, n-C18:1) -> 2-Acyl-sn-glycero-3-phosphoethanolamine (n-C18:1) + H+ + Octadecenoate (n-C18:1) in the periplasm. Phospholipase A1 (phosphatidylethanolamine, n-C18:1) (periplasm), no gene assigned.
- H2O + 1,2-didodecanoyl-sn-glycerol 3-phosphate -> 1-dodecanoyl-sn-glycerol 3-phosphate + Dodecanoate (n-C12:0) + H+ in the periplasm. Phospholipase A2 (phosphatidate, n-C12:0) (periplasm) (EC 3.1.1.4), no gene assigned.
- 1-dodecanoyl-sn-glycerol 3-phosphate + H2O -> Dodecanoate (n-C12:0) + Glycerol 3-phosphate + H+ in the periplasm. Lysophospholipase L1 (2-acylglycerophosphotidate, n-C12:0) (periplasm) (EC 3.1.1.5), no gene assigned.

Genes: k141_11_21, k141_27_181, k141_31_152, k141_37_95, k141_19_115, k141_31_140, k141_33_39, k141_27_192, k141_37_84